Path2Models BMID000000141166: Reactions with no subsystem (part 1 of 3)
Organism: Helicobacter pylori (strain SJM180)
451 reactions and 233 genes.

1. Cystathionine L-homocysteine-lyase (deaminating), EC 4.4.1.8
   H2O + cystathionine ⇌ homocysteine zwitterion + NH4(+) + pyruvate  (intracellular)
   Genes: HPSJM_00595
   KEGG R01285

2. MNXR24226_i
   H(+) + NH4(+) ⇌ NH4(+)  (intracellular)

3. MNXR62931_i, EC 1.4.3.19
   H(+) + 2-iminoacetate + H2O ⇌ NH4(+) + glyoxylate  (intracellular)

4. MNXR49238_i, EC 1.4.5.-
   NH4(+) + pyruvate + an electron-transfer-related quinol ⇌ D-alanine zwitterion + H2O + an electron-transfer-related quinone  (intracellular)

5. MNXR49865_i, EC 1.1.5.3
   glycerone phosphate + an electron-transfer-related quinol ⇌ an electron-transfer-related quinone + sn-glycerol 3-phosphate(2-)  (intracellular)
   Genes: MetaCyc_GH29_670_MONOMER

6. MNXR49244_i, EC 1.1.5.-
   pyruvate + an electron-transfer-related quinol ⇌ an electron-transfer-related quinone + (R)-lactate  (intracellular)
   Genes: MetaCyc_GH29_1209_MONOMER

7. MNXR62325_i, EC 1.4.5.1
   H2O + an electron-transfer-related quinone + a D-amino acid ⇌ NH4(+) + a 2-oxocarboxylate + an electron-transfer-related quinol  (intracellular)
   Genes: MetaCyc_GH29_946_MONOMER

8. MNXR61445_i, EC 1.1.1.272
   H(+) + a 2-oxocarboxylate + NADPH ⇌ NADP(+) + a D-2-hydroxyacid  (intracellular)
   Genes: MetaCyc_GH29_103_MONOMER

9. MNXR19616_i, EC 1.1.1.100
   H(+) + NADPH + a 3-oxoacyl-[acp] ⇌ NADP(+) + a (3R)-3-hydroxyacyl-[acyl-carrier protein]  (intracellular)
   Genes: MetaCyc_GH29_560_MONOMER

10. MNXR19611_i, EC 4.2.1.59
   H2O + a trans-2-enoyl-[acyl-carrier protein] ⇌ a (3R)-3-hydroxyacyl-[acyl-carrier protein]  (intracellular)

11. MNXR20967_i, EC 1.3.1.10
   H(+) + a trans-Δ3-cis-Δ7-tetradecenoyl-[acp] + NADPH ⇌ a cis-Δ7-tetradecenoyl-[acp] + NADP(+)  (intracellular)

12. MNXR37316_i, EC 2.3.1.41
   a 3-oxo-cis-Δ9-hexadecenoyl-[acp] + CO(2) + holo-[acyl-carrier protein] ⇌ a cis-Δ7-tetradecenoyl-[acp] + a malonyl-[acp]  (intracellular)

13. MNXR62388_i, EC 2.3.1.180
   a 3-oxo-glutaryl-[acp] methyl ester + CoA + CO(2) ⇌ a malonyl-[acp] + malonyl-CoA methyl ester  (intracellular)
   Genes: MetaCyc_GH29_213_MONOMER

14. MNXR19386_i, EC 2.3.1.180
   CoA + CO(2) + an acetoacetyl-[acp] ⇌ acetyl-CoA(4-) + a malonyl-[acp]  (intracellular)
   Genes: MetaCyc_GH29_213_MONOMER

15. MNXR36778_i, EC 2.3.1.179
   a 3-oxo-cis-vaccenoyl-[acp] + CO(2) + holo-[acyl-carrier protein] ⇌ a palmitoleoyl-[acp] + a malonyl-[acp]  (intracellular)

16. MNXR37888_i, EC 3.1.2.14
   H2O + a palmitoleoyl-[acp] ⇌ H(+) + holo-[acyl-carrier protein] + palmitoleate  (intracellular)

17. MNXR37890_i, EC 3.1.2.14
   H(+) + cis-vaccenate + holo-[acyl-carrier protein] ⇌ a cis-vaccenoyl-[acp] + H2O  (intracellular)

18. MNXR23894_i
   H(+) + a cis-vaccen-2-enoyl-[acp] + NADPH ⇌ a cis-vaccenoyl-[acp] + NADP(+)  (intracellular)

19. MNXR23888_i, EC 1.1.1.100
   H(+) + a 3-oxo-petroslinoyl-[acp] + NADPH ⇌ a (R)-3-hydroxypetroselinoyl-[acp] + NADP(+)  (intracellular)

20. MNXR20971_i, EC 1.3.1.10
   H(+) + a trans-Δ3-cis-Δ9-hexadecenoyl-[acp] + NADPH ⇌ NADP(+) + a palmitoleoyl-[acp]  (intracellular)

21. MNXR64039_i, EC 1.1.1.100
   H(+) + a cis-delta13-3-oxo-C32:1-[acp] + NADPH ⇌ a cis-delta13-3-hydroxyC32:1-[acp] + NADP(+)  (intracellular)

22. MNXR64051_i, EC 1.1.1.100
   H(+) + a cis-delta15-3-oxo-C34:1-[acp] + NADPH ⇌ a cis-delta15-3-hydroxyC34:1-[acp] + NADP(+)  (intracellular)

23. MNXR64059_i, EC 1.1.1.100
   H(+) + a cis,cis-delta19,37-3-oxo-C56:2-[acp] + NADPH ⇌ a cis,cis-delta19,37-3-hydroxy-C56:2-[acp] + NADP(+)  (intracellular)
   Genes: MetaCyc_GH29_560_MONOMER

24. MNXR64065_i, EC 1.1.1.100
   H(+) + a cis,cis-delta15,27-3-oxo-C46:2-[acp] + NADPH ⇌ a cis,cis-delta15,27-3-hydroxyC46:2-[acp] + NADP(+)  (intracellular)
   Genes: MetaCyc_GH29_560_MONOMER

25. MNXR64073_i, EC 1.1.1.100
   H(+) + a cis,cis-delta9,27-3-oxo-C46:2-[acp] + NADPH ⇌ a cis,cis-delta9,27-3-hydroxyC46:2-[acp] + NADP(+)  (intracellular)
   Genes: MetaCyc_GH29_560_MONOMER

26. MNXR64052_i, EC 1.1.1.100
   H(+) + a cis-delta7-3-oxo-C26:1-[acp] + NADPH ⇌ a cis-delta7-3-hydroxyC26:1-[acp] + NADP(+)  (intracellular)

27. MNXR24132_i, EC 1.3.1.10
   H(+) + a trans-Δ3-cis-Δ5-dodecenoyl-[acp] + NADPH ⇌ a cis-Δ5-dodecenoyl-[acp] + NADP(+)  (intracellular)

28. MNXR37315_i, EC 2.3.1.41
   a 3-oxo-cis-Δ7-tetradecenoyl-[acp] + CO(2) + holo-[acyl-carrier protein] ⇌ a cis-Δ5-dodecenoyl-[acp] + a malonyl-[acp]  (intracellular)
   Genes: MetaCyc_GH29_558_MONOMER

29. MNXR37931_i
   a cis-Δ3-decenoyl-[acp] + a malonyl-[acp] ⇌ a 3-oxo-cis-Δ5-dodecenoyl-[acp] + CO(2) + holo-[acyl-carrier protein]  (intracellular)

30. MNXR24130_i, EC 1.1.1.100
   H(+) + a 3-oxo-cis-Δ5-dodecenoyl-[acp] + NADPH ⇌ a 3R-hydroxy cis Δ5-dodecenoyl-[acp] + NADP(+)  (intracellular)
   Genes: MetaCyc_GH29_560_MONOMER

31. MNXR24131_i, EC 4.2.1.59
   a trans-Δ3-cis-Δ5-dodecenoyl-[acp] + H2O ⇌ a 3R-hydroxy cis Δ5-dodecenoyl-[acp]  (intracellular)

32. MNXR23878_i, EC 1.1.1.100
   H(+) + NADPH + a 3-oxo-myristoyl-[acp] ⇌ NADP(+) + an (3R)-3-hydroxymyristoyl-[acp]  (intracellular)

33. MNXR38093_i, EC 2.3.1.191
   H(+) + UDP-2,3-bis(3-hydroxytetradecanoyl)-D-glucosamine(2-) + holo-[acyl-carrier protein] ⇌ UDP-3-O-[(3R)-3-hydroxytetradecanoyl]-D-glucosamine(1-) + an (3R)-3-hydroxymyristoyl-[acp]  (intracellular)
   Genes: MetaCyc_GH29_207_MONOMER

34. MNXR23879_i, EC 4.2.1.59
   H2O + a trans tetradec-2-enoyl-[acp] ⇌ an (3R)-3-hydroxymyristoyl-[acp]  (intracellular)
   Genes: MetaCyc_GH29_1399_MONOMER

35. MNXR38095_i, EC 2.3.1.129
   UDP-N-acetyl-alpha-D-glucosamine(2-) + an (3R)-3-hydroxymyristoyl-[acp] ⇌ UDP-3-O-[(3R)-3-hydroxytetradecanoyl]-N-acetyl-alpha-D-glucosamine + holo-[acyl-carrier protein]  (intracellular)
   Genes: MetaCyc_GH29_1398_MONOMER

36. MNXR37790_i
   a 3-oxo-petroslinoyl-[acp] + CO(2) + holo-[acyl-carrier protein] ⇌ a Δ4-hexadecenoyl-[acp] + a malonyl-[acp]  (intracellular)

37. MNXR37413_i, EC 2.3.1.41
   a 3-oxo-pimelyl-[acp] methyl ester + CO(2) + holo-[acyl-carrier protein] ⇌ a glutaryl-[acp] methyl ester + a malonyl-[acp]  (intracellular)
   Genes: MetaCyc_GH29_558_MONOMER

38. MNXR21508_i, EC 1.3.1.10
   H(+) + an enoylglutaryl-[acp] methyl ester + NADPH ⇌ a glutaryl-[acp] methyl ester + NADP(+)  (intracellular)

39. MNXR64011_i, EC 1.1.1.100
   H(+) + a cis,cis-delta13,31-3-oxo-C50:2-[acp] + NADPH ⇌ a cis,cis-delta13,31-3-hydroxy C50:2-[acp] + NADP(+)  (intracellular)
   Genes: MetaCyc_GH29_560_MONOMER

40. MNXR9994_i, EC 1.1.1.201
   H(+) + 3alpha,12alpha-dihydroxy-7-oxo-5beta-cholanate + NADPH ⇌ 7-epicholate + NADP(+)  (intracellular)

41. 12beta-hydroxysteroid:NADP+ 12-oxidoreductase, EC 1.1.1.238
   H(+) + 3alpha,7alpha-dihydroxy-12-oxo-5beta-cholanate + NADPH ⇌ 3alpha,7alpha,12beta-trihydroxy-5beta-cholanate + NADP(+)  (intracellular)
   KEGG R03495

42. MNXR24442_i, EC 1.1.1.100
   NADPH + a 3-oxo-behenoyl-[acp] ⇌ NADP(+) + a (R)-3-hydroxybehenoyl-[acp]  (intracellular)
   Genes: MetaCyc_GH29_560_MONOMER

43. 3alpha,7alpha,12alpha-trihydroxy-5beta-cholanate:NADP+ 12-oxidoreductase, EC 1.1.1.176
   H(+) + 3alpha,7alpha-dihydroxy-12-oxo-5beta-cholanate + NADPH ⇌ cholate + NADP(+)  (intracellular)
   KEGG R02793

44. MNXR21502_i, EC 1.1.1.-
   H(+) + NADH(2-) + 3-dehydrocholate ⇌ cholate + NAD(+)  (intracellular)

45. 3alpha,7alpha,12alpha-Trihydroxy-5beta-cholanate:NAD+ 7-oxidoreductase, EC 1.1.1.159
   H(+) + NADH(2-) + 3alpha,12alpha-dihydroxy-7-oxo-5beta-cholanate ⇌ cholate + NAD(+)  (intracellular)
   Genes: MetaCyc_GH29_451_MONOMER
   KEGG R02792

46. pyruvate:NAD+ 2-oxidoreductase (CoA-acetylating), EC 1.2.1.-, 1.2.1.51, 1.2.4.1, 1.8.1.4, 2.3.1.12
   CoA + pyruvate + NAD(+) ⇌ NADH(2-) + CO(2) + acetyl-CoA(4-)  (intracellular)
   Genes: HPSJM_05480 or HPSJM_05485 or HPSJM_05490 or HPSJM_05495
   KEGG R00209

47. Acetyl-CoA:carbon-dioxide ligase (ADP-forming), EC 6.4.1.2
   acetyl-CoA(4-) + Carboxybiotin-carboxyl-carrier protein ⇌ malonyl-CoA(5-) + Holo-[carboxylase]  (intracellular)
   Genes: HPSJM_02825 or HPSJM_04845 or HPSJM_05335 or HPSJM_05340
   KEGG R04386

48. biotin-carboxyl-carrier-protein:carbon-dioxide ligase (ADP-forming), EC 6.3.4.14
   ATP + bicarbonate + Holo-[carboxylase] ⇌ Carboxybiotin-carboxyl-carrier protein + ADP + phosphate  (intracellular)
   Genes: HPSJM_05340 or HPSJM_02825 or HPSJM_04845 or HPSJM_05335
   KEGG R04385

49. MNXR24111_i, EC 2.3.1.12
   CoA + a [pyruvate dehydrogenase E2 protein] N6-S-acetyldihydrolipoyl-L-lysine ⇌ a [pyruvate dehydrogenase E2 protein] N6-dihydrolipoyl-L-lysine + acetyl-CoA(4-)  (intracellular)

50. MNXR24110_i, EC 1.8.1.4
   H(+) + NADH(2-) + a [pyruvate dehydrogenase E2 protein] N6-lipoyl-L-lysine ⇌ a [pyruvate dehydrogenase E2 protein] N6-dihydrolipoyl-L-lysine + NAD(+)  (intracellular)

51. 2-Oxoglutarate dehydrogenase complex, EC 1.2.1.52, 1.2.4.2, 1.8.1.4, 2.3.1.61
   CoA + 2-oxoglutarate + NAD(+) ⇌ NADH(2-) + CO(2) + succinyl-CoA(5-)  (intracellular)
   Genes: HPSJM_02980 or HPSJM_02985 or HPSJM_02990 or HPSJM_02995
   KEGG R08549

52. 2-oxoglutarate:[dihydrolipoyllysine-residue succinyltransferase]-lipoyllysine 2-oxidoreductase (decarboxylating, acceptor-succinylating), EC 1.2.4.2
   2 H(+) + 2-oxoglutarate + Enzyme N6-(lipoyl)lysine ⇌ CO(2) + [Dihydrolipoyllysine-residue succinyltransferase] S-succinyldihydrolipoyllysine  (intracellular)
   Genes: HPSJM_02980 or HPSJM_02985 or HPSJM_02990 or HPSJM_02995
   KEGG R01700

53. MNXR63289_i
   H(+) + 2-acetyllactate + an oxidized electron acceptor ⇌ CO(2) + butane-2,3-dione + AH2  (intracellular)

54. succinate:acceptor oxidoreductase, EC 1.3.99.1
   AH2 + fumarate(2-) ⇌ succinate(2-) + an oxidized electron acceptor  (intracellular)
   Genes: HPSJM_01040 or HPSJM_01045 or HPSJM_01050 or MetaCyc_GH29_202_MONOMER or MetaCyc_GH29_203_MONOMER or MetaCyc_GH29_204_MONOMER
   KEGG R00412

55. MNXR62055_i, EC 1.14.-.-
   H2O + 3-demethylubiquinol-8 + an oxidized electron acceptor ⇌ 5-methoxy-2-methyl-3-octaprenylhydroquinone + AH2 + dioxygen  (intracellular)

56. MNXR36762_i, EC 2.1.1.201
   H(+) + 5-methoxy-2-methyl-3-octaprenylhydroquinone + S-adenosyl-L-homocysteine ⇌ S-adenosyl-L-methionine + 6-methoxy-2-octaprenylhydroquinone  (intracellular)
   Genes: MetaCyc_GH29_1498_MONOMER

57. MNXR36761_i, EC 1.14.13.-
   H2O + NADP(+) + 6-methoxy-2-octaprenylhydroquinone ⇌ H(+) + 2-methoxy-6-(all-trans-octaprenyl)phenol + dioxygen + NADPH  (intracellular)

58. MNXR22215_i
   2 Fe(2+) + 2 dioxygen ⇌ 2 Fe(3+) + 2 superoxide  (intracellular)

59. MNXR62621_i
   H(+) + Fe(2+) + hydrogen peroxide ⇌ Fe(3+) + H2O + hydroxyl  (intracellular)

60. MNXR62372_i
   H(+) + 8-oxo-dGTP ⇌ dGTP(3-) + hydroxyl  (intracellular)

61. MNXR62371_i
   H(+) + 8-oxo-GTP ⇌ GTP + hydroxyl  (intracellular)

62. MNXR24366_i
   H2O + dGTP(3-) + an oxidized flavodoxin ⇌ a reduced flavodoxin + GTP  (intracellular)

63. MNXR20673_i, EC 1.2.99.-
   H(+) + CoA + pyruvate + an oxidized flavodoxin ⇌ CO(2) + acetyl-CoA(4-) + a reduced flavodoxin  (intracellular)
   Genes: MetaCyc_GH29_1079_MONOMER or MetaCyc_GH29_1080_MONOMER or MetaCyc_GH29_1081_MONOMER

64. MNXR24365_i
   H2O + dATP + an oxidized flavodoxin ⇌ ATP + a reduced flavodoxin  (intracellular)

65. MNXR24363_i
   H2O + dCTP(3-) + an oxidized flavodoxin ⇌ a reduced flavodoxin + CTP(3-)  (intracellular)

66. MNXR24364_i
   H2O + an oxidized flavodoxin + dUTP(3-) ⇌ UTP (3-) + a reduced flavodoxin  (intracellular)

67. RXN-13837
   7-oxoheptanoyl-[acyl-carrier-protein]: + an oxidized flavodoxin + H2O ⇌ a pimelyl-[acp] + a reduced flavodoxin + H(+)  (intracellular)

68. MNXR37414_i, EC 2.3.1.47
   H(+) + a pimelyl-[acp] + L-alanine zwitterion ⇌ 8-amino-7-oxononanoic acid zwitterion + CO(2) + holo-[acyl-carrier protein]  (intracellular)
   Genes: MetaCyc_GH29_598_MONOMER

69. acyl-ACP:sn-glycerol-3-phosphate 1-O-acyltransferase, EC 2.3.1.15
   sn-glycerol 3-phosphate(2-) + acyl-[acyl-carrier protein] ⇌ 1-acyl-sn-glycerol 3-phosphate + holo-[acyl-carrier protein]  (intracellular)
   Genes: MetaCyc_GH29_212_MONOMER or MetaCyc_GH29_1525_MONOMER
   KEGG R09380

70. acyl-ACP:1-acyl-sn-glycerol-3-phosphate 2-O-acyltransferase, EC 2.3.1.51
   a 1,2-diacylglycerol-3-phosphate + holo-[acyl-carrier protein] ⇌ 1-acyl-sn-glycerol 3-phosphate + acyl-[acyl-carrier protein]  (intracellular)
   Genes: MetaCyc_GH29_1341_MONOMER
   KEGG R09381

71. MNXR63931_i, EC 2.3.1.51
   a 1,2-diacylglycerol-3-phosphate + holo-[acyl-carrier protein] ⇌ 1-acyl-sn-glycerol 3-phosphate + a 2,3,4-saturated fatty acyl-[acp]  (intracellular)

72. MNXR20330_i, EC 1.3.1.9
   H(+) + NADH(2-) + a trans-2-enoyl-[acyl-carrier protein] ⇌ a 2,3,4-saturated fatty acyl-[acp] + NAD(+)  (intracellular)
   Genes: MetaCyc_GH29_206_MONOMER

73. MNXR36837_i, EC 2.3.1.41
   CO(2) + a 3-oxoacyl-[acp] + holo-[acyl-carrier protein] ⇌ a 2,3,4-saturated fatty acyl-[acp] + a malonyl-[acp]  (intracellular)
   Genes: MetaCyc_GH29_558_MONOMER

74. MNXR20331_i, EC 1.3.1.10
   H(+) + a trans-2-enoyl-[acyl-carrier protein] + NADPH ⇌ NADP(+) + a 2,3,4-saturated fatty acyl-[acp]  (intracellular)

75. MNXR23868_i, EC 1.1.1.100
   H(+) + NADPH + a 3-oxo-octanoyl-[acp] ⇌ a (R)-3-hydroxyoctanoyl-[acp] + NADP(+)  (intracellular)

76. MNXR20007_i, EC 4.2.1.59
   H2O + a trans oct-2-enoyl-[acp] ⇌ a (R)-3-hydroxyoctanoyl-[acp]  (intracellular)

77. MNXR64037_i, EC 1.1.1.100
   H(+) + a cis,cis-delta9,21-3-oxo-C40:2-[acp] + NADPH ⇌ a cis,cis-delta9,21-3-hydroxyC40:2-[acp] + NADP(+)  (intracellular)
   Genes: MetaCyc_GH29_560_MONOMER

78. MNXR23871_i, EC 1.1.1.100
   H(+) + NADPH + a 3-oxo-decanoyl-[acp] ⇌ NADP(+) + an (R)-3-hydroxydecanoyl-[acp]  (intracellular)

79. MNXR20342_i, EC 4.2.1.59
   H2O + a trans-Δ2-decenoyl-[acp] ⇌ an (R)-3-hydroxydecanoyl-[acp]  (intracellular)

80. MNXR64025_i, EC 1.1.1.100
   H(+) + a cis,cis-delta17,35-3-oxo-C54:2-[acp] + NADPH ⇌ a cis,cis-delta17,35-3-hydroxyC54:2-[acp] + NADP(+)  (intracellular)
   Genes: MetaCyc_GH29_560_MONOMER

81. MNXR64058_i, EC 1.1.1.100
   H(+) + a cis,cis-delta5,17-3-oxo-C36:2-[acp] + NADPH ⇌ a cis,cis-delta5,17-3-hydroxyC36:2[acp] + NADP(+)  (intracellular)
   Genes: MetaCyc_GH29_560_MONOMER

82. MNXR23874_i, EC 1.1.1.100
   H(+) + NADPH + a 3-oxo-dodecanoyl-[acp] ⇌ a (R)-3-hydroxydodecanoyl-[acp] + NADP(+)  (intracellular)

83. MNXR23875_i, EC 4.2.1.59
   H2O + a trans dodec-2-enoyl-[acp] ⇌ a (R)-3-hydroxydodecanoyl-[acp]  (intracellular)

84. MNXR64075_i, EC 1.1.1.100
   H(+) + a cis,cis-delta11,23-3-oxo-C42:2-[acp] + NADPH ⇌ a cis,cis-delta11,23-3-hydroxyC42:2-[acp] + NADP(+)  (intracellular)
   Genes: MetaCyc_GH29_560_MONOMER

85. MNXR23861_i, EC 1.1.1.100
   H(+) + NADPH + an acetoacetyl-[acp] ⇌ NADP(+) + a (R)-3-hydroxybutanoyl-[acp]  (intracellular)
   Genes: MetaCyc_GH29_560_MONOMER

86. MNXR20006_i, EC 4.2.1.59
   H2O + a crotonyl-[acp] ⇌ a (R)-3-hydroxybutanoyl-[acp]  (intracellular)

87. reduced-riboflavin:NADP+ oxidoreductase, EC 1.5.1.30, 1.5.1.41
   2 H(+) + riboflavin + NADPH ⇌ H(+) + reduced riboflavin + NADP(+)  (intracellular)
   Genes: MetaCyc_GH29_646_MONOMER
   KEGG R05707

88. MNXR62733_i, EC 1.1.1.100
   H(+) + NADPH + 3-oxo-eicosatrienoyl-CoA ⇌ NADP(+) + 3-hydroxy-eicosatrienoyl-CoA  (intracellular)
   Genes: MetaCyc_GH29_560_MONOMER

89. MNXR64086_i, EC 1.1.1.100
   H(+) + a cis-delta17-3-oxo-C36:1-[acp] + NADPH ⇌ a cis-delta17-3-hydroxyC36:1-[acp] + NADP(+)  (intracellular)

90. MNXR23864_i, EC 1.1.1.100
   H(+) + NADPH + a 3-oxo-hexanoyl-[acp] ⇌ an (R)-3-hydroxyhexanoyl-[acp] + NADP(+)  (intracellular)

91. MNXR23865_i, EC 4.2.1.59
   H2O + a trans hex-2-enoyl-[acp] ⇌ an (R)-3-hydroxyhexanoyl-[acp]  (intracellular)

92. MNXR20969_i, EC 1.1.1.100
   H(+) + a 3-oxo-cis-Δ9-hexadecenoyl-[acp] + NADPH ⇌ a 3R-hydroxy cis Δ9-hexadecenoyl-[acp] + NADP(+)  (intracellular)

93. MNXR20970_i, EC 4.2.1.59
   a 3R-hydroxy cis Δ9-hexadecenoyl-[acp] ⇌ a trans-Δ3-cis-Δ9-hexadecenoyl-[acp] + H2O  (intracellular)

94. MNXR62742_i, EC 1.1.1.100
   H(+) + NADPH + a 3-oxo-docosapentaenoyl [acp] ⇌ NADP(+) + 3R-hydroxy-docosapentaenoyl [acp]  (intracellular)

95. MNXR64056_i, EC 1.1.1.100
   H(+) + a cis,cis-delta7,25-3-oxo-C44:2-[acp] + NADPH ⇌ a cis,cis-delta7,25-3-hydroxyC44:2-[acp] + NADP(+)  (intracellular)
   Genes: MetaCyc_GH29_560_MONOMER

96. MNXR64080_i, EC 1.1.1.100
   H(+) + a cis-delta5-3-oxo-C24:1-[acp] + NADPH ⇌ a cis-delta5-3-hydroxyC24:1-[acp] + NADP(+)  (intracellular)

97. MNXR23932_i, EC 1.1.1.100
   H(+) + a 3-oxo-stearoyl-[acp] + NADPH ⇌ a (R)-3-hydroxystearoyl-[acp] + NADP(+)  (intracellular)

98. MNXR23933_i, EC 4.2.1.59
   a trans-octadec-2-enoyl-[acp] + H2O ⇌ a (R)-3-hydroxystearoyl-[acp]  (intracellular)

99. MNXR64017_i, EC 1.1.1.100
   H(+) + a cis,cis-delta15,33-3-oxo-C52:2-[acp] + NADPH ⇌ a cis,cis-delta15,33-3-hydroxy C52:2-[acp] + NADP(+)  (intracellular)
   Genes: MetaCyc_GH29_560_MONOMER

100. MNXR64024_i, EC 1.1.1.100
   H(+) + a cis,cis-delta5,23-3-oxo-C42:2-[acp] + NADPH ⇌ a cis,cis-delta5,23-3-hydroxyC42:2-[acp] + NADP(+)  (intracellular)
   Genes: MetaCyc_GH29_560_MONOMER

101. L-serine:NADP+ 3-oxidoreductase, EC 1.1.1.276
   2 H(+) + L-3-oxoalaninate + NADPH ⇌ NADP(+) + L-serine  (intracellular)
   Genes: MetaCyc_GH29_645_MONOMER
   KEGG R06126

102. MNXR64091_i, EC 1.1.1.100
   H(+) + a cis,cis-delta19,31-3-oxo-C50:2-[acp] + NADPH ⇌ a cis,cis-delta19,31-3-hydroxyC50:2-[acp] + NADP(+)  (intracellular)
   Genes: MetaCyc_GH29_560_MONOMER

103. MNXR21510_i, EC 1.1.1.100
   H(+) + a 3-oxo-pimelyl-[acp] methyl ester + NADPH ⇌ a 3R-hydroxypimelyl-[acp] methyl ester + NADP(+)  (intracellular)

104. MNXR21511_i, EC 4.2.1.59
   a 3R-hydroxypimelyl-[acp] methyl ester ⇌ an enoylpimelyl-[acp] methyl ester + H2O  (intracellular)

105. MNXR21512_i, EC 1.3.1.10
   H(+) + an enoylpimelyl-[acp] methyl ester + NADPH ⇌ a pimelyl-[acp] methyl ester + NADP(+)  (intracellular)

106. MNXR21513_i, EC 3.1.1.85
   H(+) + a pimelyl-[acp] + methanol ⇌ a pimelyl-[acp] methyl ester + H2O  (intracellular)

107. MNXR64040_i, EC 1.1.1.100
   H(+) + a cis,cis-delta7,19-3-oxo-C38:2-[acp] + NADPH ⇌ a cis,cis-delta7,19-3-hydroxyC38:2-[acp] + NADP(+)  (intracellular)
   Genes: MetaCyc_GH29_560_MONOMER

108. MNXR64074_i, EC 1.1.1.100
   H(+) + a cis,cis-delta21,39-3-oxo-C58:2-[acp] + NADPH ⇌ a cis,cis-delta21,39-3-hydroxyC58:2-[acp] + NADP(+)  (intracellular)
   Genes: MetaCyc_GH29_560_MONOMER

109. MNXR64085_i, EC 1.1.1.100
   H(+) + a cis,cis-delta11,29-3-oxo-C48:2-[acp] + NADPH ⇌ a cis,cis-delta11,29-3-hydroxy C48:2-[acp] + NADP(+)  (intracellular)
   Genes: MetaCyc_GH29_560_MONOMER

110. MNXR20965_i, EC 1.1.1.100
   H(+) + a 3-oxo-cis-Δ7-tetradecenoyl-[acp] + NADPH ⇌ a 3R-hydroxy cis Δ7-tetradecenoyl-[acp] + NADP(+)  (intracellular)
   Genes: MetaCyc_GH29_560_MONOMER

111. MNXR20966_i, EC 4.2.1.59
   a 3R-hydroxy cis Δ7-tetradecenoyl-[acp] ⇌ a trans-Δ3-cis-Δ7-tetradecenoyl-[acp] + H2O  (intracellular)

112. MNXR23892_i, EC 1.1.1.100
   H(+) + a 3-oxo-cis-vaccenoyl-[acp] + NADPH ⇌ a (R)-3-hydroxy-cis-vaccenoyl-[acp] + NADP(+)  (intracellular)

113. MNXR23893_i, EC 4.2.1.59
   a (R)-3-hydroxy-cis-vaccenoyl-[acp] ⇌ a cis-vaccen-2-enoyl-[acp] + H2O  (intracellular)

114. MNXR64031_i, EC 1.1.1.100
   H(+) + a cis,cis-delta13,25-3-oxo-C44:2-[acp] + NADPH ⇌ a cis,cis-delta13,25-3-hydroxyC44:2-[acp] + NADP(+)  (intracellular)
   Genes: MetaCyc_GH29_560_MONOMER

115. MNXR64012_i, EC 1.1.1.100
   H(+) + a cis-delta19-3-oxo-C38:1-[acp] + NADPH ⇌ a cis-delta19-3-hydroxyC38:1-[acp] + NADP(+)  (intracellular)

116. MNXR64043_i, EC 1.1.1.100
   H(+) + a cis-delta21-3-oxo-C40:1-[acp] + NADPH ⇌ a cis-delta21-3-hydroxyC40:1-[acp] + NADP(+)  (intracellular)

117. MNXR23882_i, EC 1.1.1.100
   H(+) + NADPH + a 3-oxo-palmitoyl-[acp] ⇌ an (R)-3-hydroxypalmitoyl-[acp] + NADP(+)  (intracellular)

118. MNXR20008_i, EC 4.2.1.59
   H2O + a trans hexadecenoyl-[acp] ⇌ an (R)-3-hydroxypalmitoyl-[acp]  (intracellular)

119. MNXR64021_i, EC 1.1.1.100
   H(+) + a cis-delta11-3-oxo-C30:1-[acp] + NADPH ⇌ a cis-delta11-3-hydroxyC30:1-[acp] + NADP(+)  (intracellular)

120. MNXR64035_i, EC 1.1.1.100
   H(+) + a cis-delta9-3-oxo-C28:1-[acp] + NADPH ⇌ a cis-delta9-3-hydroxyC28:1-[acp] + NADP(+)  (intracellular)

121. MNXR64079_i, EC 1.1.1.100
   H(+) + a cis,cis-delta17,29-3-oxo-C48:2-[acp] + NADPH ⇌ a cis,cis-delta17,29-3-hydroxyC48:2-[acp] + NADP(+)  (intracellular)
   Genes: MetaCyc_GH29_560_MONOMER

122. MNXR63181_i, EC 1.1.1.272
   H(+) + 2-oxobutanoate + NADPH ⇌ 2-hydroxybutyrate + NADP(+)  (intracellular)

123. primary_alcohol:NADP+ oxidoreductase, EC 1.1.1.2, 1.1.1.71
   H(+) + aldehyde + NADPH ⇌ NADP(+) + a primary alcohol  (intracellular)
   Genes: MetaCyc_GH29_1073_MONOMER
   KEGG R00625, R07328

124. MNXR63926_i, EC 1.11.1.15
   thioredoxin + alkyl hydroperoxide ⇌ thioredoxin disulfide + H2O + a primary alcohol  (intracellular)
   Genes: MetaCyc_GH29_1032_MONOMER

125. Glycerophosphodiester glycerophosphohydrolase, EC 3.1.4.46
   H2O + glycerol 1-phosphodiester ⇌ H(+) + sn-glycerol 3-phosphate(2-) + a primary alcohol  (intracellular)
   KEGG R00857

126. MNXR62107_i, EC 1.8.1.-
   H2O + NAD(+) + a primary alcohol ⇌ H(+) + NADH(2-) + alkyl hydroperoxide  (intracellular)
   Genes: MetaCyc_GH29_1595_MONOMER

127. MNXR26379_i, EC 1.17.1.4
   2 H(+) + NADH(2-) + urate ⇌ 9H-xanthine + H2O + NAD(+)  (intracellular)

128. MNXR21503_i
   H(+) + NADH(2-) + 3-dehydrocholate ⇌ isocholate + NAD(+)  (intracellular)

129. MNXR23953_i, EC 1.3.1.9
   H(+) + NADH(2-) + a trans tetradec-2-enoyl-[acp] ⇌ a myristoyl-[acp] + NAD(+)  (intracellular)
   Genes: MetaCyc_GH29_206_MONOMER

130. MNXR63797_i, EC 2.3.1.41
   H(+) + a myristoyl-[acp] + malonyl-CoA ⇌ CoA + CO(2) + a 3-oxo-palmitoyl-[acp]  (intracellular)
   Genes: MetaCyc_GH29_558_MONOMER

131. MNXR37885_i, EC 2.3.1.41
   CO(2) + a 3-oxo-palmitoyl-[acp] + holo-[acyl-carrier protein] ⇌ a myristoyl-[acp] + a malonyl-[acp]  (intracellular)
   Genes: MetaCyc_GH29_558_MONOMER

132. MNXR37201_i, EC 2.3.1.-
   holo-[acyl-carrier protein] + Kdo2-lipid A(6-) ⇌ (KDO)2-(lauroyl)-lipid IVA + a myristoyl-[acp]  (intracellular)

133. MNXR64084_i, EC 2.3.1.41
   a cis-delta15-C34:1-[acp] + a malonyl-[acp] ⇌ a cis-delta17-3-oxo-C36:1-[acp] + CO(2) + holo-[acyl-carrier protein]  (intracellular)
   Genes: MetaCyc_GH29_558_MONOMER

134. MNXR64009_i, EC 2.3.1.41
   a cis-delta17-C36:1-[acp] + a malonyl-[acp] ⇌ a cis-delta19-3-oxo-C38:1-[acp] + CO(2) + holo-[acyl-carrier protein]  (intracellular)
   Genes: MetaCyc_GH29_558_MONOMER

135. MNXR64020_i, EC 2.3.1.41
   a cis-delta11-3-oxo-C30:1-[acp] + CO(2) + holo-[acyl-carrier protein] ⇌ a cis-delta9-C28:1-[acp] + a malonyl-[acp]  (intracellular)
   Genes: MetaCyc_GH29_558_MONOMER

136. MNXR64045_i, EC 2.3.1.41
   a cis-delta5-C24:1-[acp] + a malonyl-[acp] ⇌ a cis-delta7-3-oxo-C26:1-[acp] + CO(2) + holo-[acyl-carrier protein]  (intracellular)
   Genes: MetaCyc_GH29_558_MONOMER

137. MNXR64034_i, EC 2.3.1.41
   a cis-delta11-C30:1-[acp] + a malonyl-[acp] ⇌ a cis-delta13-3-oxo-C32:1-[acp] + CO(2) + holo-[acyl-carrier protein]  (intracellular)
   Genes: MetaCyc_GH29_558_MONOMER

138. MNXR64047_i, EC 2.3.1.41
   a cis-delta13-C32:1-[acp] + a malonyl-[acp] ⇌ a cis-delta15-3-oxo-C34:1-[acp] + CO(2) + holo-[acyl-carrier protein]  (intracellular)
   Genes: MetaCyc_GH29_558_MONOMER

139. MNXR64038_i, EC 2.3.1.41
   a cis-docos-3-enoyl-[acp] + a malonyl-[acp] ⇌ a cis-delta5-3-oxo-C24:1-[acp] + CO(2) + holo-[acyl-carrier protein]  (intracellular)
   Genes: MetaCyc_GH29_558_MONOMER

140. MNXR37884_i, EC 2.3.1.41
   CO(2) + a 3-oxo-myristoyl-[acp] + holo-[acyl-carrier protein] ⇌ a dodecanoyl-[acp] + a malonyl-[acp]  (intracellular)

141. MNXR37881_i, EC 2.3.1.41
   CO(2) + a 3-oxo-octanoyl-[acp] + holo-[acyl-carrier protein] ⇌ a malonyl-[acp] + a hexanoyl-[acp]  (intracellular)

142. MNXR24531_i, EC 2.3.1.41
   CoA + CO(2) + a 3-oxo-behenoyl-[acp] ⇌ icosanoyl-CoA(4-) + a malonyl-[acp]  (intracellular)
   Genes: MetaCyc_GH29_558_MONOMER

143. MNXR37882_i, EC 2.3.1.41
   CO(2) + a 3-oxo-decanoyl-[acp] + holo-[acyl-carrier protein] ⇌ an octanoyl-[acp] + a malonyl-[acp]  (intracellular)

144. MNXR23950_i, EC 1.3.1.9
   H(+) + NADH(2-) + a trans oct-2-enoyl-[acp] ⇌ an octanoyl-[acp] + NAD(+)  (intracellular)

145. MNXR63794_i, EC 2.3.1.41
   H(+) + an octanoyl-[acp] + malonyl-CoA ⇌ CoA + CO(2) + a 3-oxo-decanoyl-[acp]  (intracellular)
   Genes: MetaCyc_GH29_558_MONOMER

146. MNXR63219_i
   H(+) + a 2(R)-hydroperoxy fatty acid ⇌ CO(2) + H2O + fatty aldehyde  (intracellular)

147. MNXR61480_i, EC 1.2.7.3
   CO(2) + 2 reduced ferredoxin + succinyl-CoA ⇌ CoA + 2 oxidized ferredoxin + 2-oxoglutarate  (intracellular)

148. L-Lysine:2-oxoglutarate 6-aminotransferase, EC 2.6.1.36
   2-oxoglutarate + L-lysinium(1+) ⇌ allysine zwitterion + L-glutamate  (intracellular)
   Genes: MetaCyc_GH29_978_MONOMER
   KEGG R00457

149. MNXR35949_i, EC 3.4.19.9
   H2O + a glutathione-toxin conjugate ⇌ a [Cys-Gly]-S-conjugate + L-glutamate  (intracellular)
   Genes: MetaCyc_GH29_1091_MONOMER

150. MNXR37935_i, EC 6.3.2.17
   a 5,10-methylene-tetrahydrofolate + ATP + L-glutamate ⇌ a 5,10-methylene-tetrahydrofolate + ADP + phosphate  (intracellular)
   Genes: MetaCyc_GH29_1578_MONOMER

151. MNXR37110_i, EC 6.3.2.17
   ATP + an N10-formyl-tetrahydrofolate + L-glutamate ⇌ ADP + an N10-formyl-tetrahydrofolate + phosphate  (intracellular)
   Genes: MetaCyc_GH29_1578_MONOMER

152. MNXR37108_i, EC 6.3.2.17
   a tetrahydrofolate-glutamate + ATP + L-glutamate ⇌ a tetrahydrofolate-glutamate + ADP + phosphate  (intracellular)
   Genes: MetaCyc_GH29_1578_MONOMER

153. MNXR3069_i, EC 1.1.1.42
   D-threo-isocitrate(3-) + NADP(+) ⇌ CO(2) + 2-oxoglutarate + NADPH  (intracellular)
   Genes: MetaCyc_GH29_36_MONOMER

154. 2-oxoglutarate:oxygen oxidoreductase (decarboxylating, ethylene-forming), EC 1.13.12.19
   2 H(+) + 2-oxoglutarate + dioxygen ⇌ 3 CO(2) + H2O + ethene  (intracellular)
   KEGG R09784

155. MNXR61836_i, EC 2.3.1.37
   H(+) + glycine + succinyl-CoA ⇌ CoA + CO(2) + 5-aminolevulinate  (intracellular)
   Genes: MetaCyc_GH29_598_MONOMER

156. MNXR20554_i, EC 1.2.4.4
   (S)-3-methyl-2-oxovalerate + an [apo BCAA dehydrogenase E2 protein] N6-lipoyl-L-lysine ⇌ [lipoamide acyltransferase] N6-S-[2-methylbutanoyl]dihydrolipoyl-L-lysine + CO(2)  (intracellular)

157. MNXR37192_i, EC 2.3.1.168
   2-methylbutanoyl-CoA + an [apo BCAA dehydrogenase E2 protein] N6-dihydrolipoyl-L-lysine ⇌ [lipoamide acyltransferase] N6-S-[2-methylbutanoyl]dihydrolipoyl-L-lysine + CoA  (intracellular)

158. (S)-3-methyl-2-oxopentanoate:NAD+ 2-oxidoreductase (CoA-methylbutanoylating), EC 1.2.1.-, 1.2.1.25
   CoA + (S)-3-methyl-2-oxovalerate + NAD(+) ⇌ NADH(2-) + CO(2) + 2-methylbutanoyl-CoA  (intracellular)
   KEGG R03171

159. MNXR36760_i, EC 1.3.8.5
   an oxidized electron-transfer flavoprotein + 2-methylbutanoyl-CoA ⇌ a reduced electron-transfer flavoprotein + 2-methylbut-2-enoyl-CoA  (intracellular)

160. MNXR24757_i, EC 1.5.8.3
   H2O + an oxidized electron-transfer flavoprotein + sarcosine ⇌ a reduced electron-transfer flavoprotein + glycine + formaldehyde  (intracellular)

161. methanol:hydrogen-peroxide oxidoreductase, EC 1.11.1.21, 1.11.1.6, 1.11.1.7
   2 H2O + formaldehyde ⇌ methanol + hydrogen peroxide  (intracellular)
   Genes: HPSJM_02425 or HPSJM_04440
   KEGG R00602

162. R09093
   (6R)-5,10-methylenetetrahydrofolate + H2O ⇌ formaldehyde + (6S)-5,6,7,8-tetrahydrofolate  (intracellular)
   KEGG R09093

163. MNXR62026_i, EC 2.1.2.9
   (6S)-5,6,7,8-tetrahydrofolate + N-formylmethionyl-tRNA(fMet) ⇌ 10-formyltetrahydrofolate(2-) + L-methionyl-tRNA(fMet)  (intracellular)
   Genes: MetaCyc_GH29_1114_MONOMER

164. MNXR20390_i, EC 2.1.2.10
   a [glycine-cleavage complex H protein] N6-aminomethyldihydrolipoyl-L-lysine + (6S)-5,6,7,8-tetrahydrofolate ⇌ a [glycine-cleavage complex H protein] N6-dihydrolipoyl-L-lysine + NH4(+) + (6R)-5,10-methylenetetrahydrofolate  (intracellular)

165. MNXR23378_i, EC 1.8.1.4
   H(+) + NADH(2-) + a [glycine-cleavage complex H protein] N6-lipoyl-L-lysine ⇌ a [glycine-cleavage complex H protein] N6-dihydrolipoyl-L-lysine + NAD(+)  (intracellular)

166. MNXR23934_i, EC 1.3.1.9
   H(+) + NADH(2-) + a trans-octadec-2-enoyl-[acp] ⇌ a stearoyl-[acp] + NAD(+)  (intracellular)
   Genes: MetaCyc_GH29_206_MONOMER